# Metabolic pathways - Halorhodospira halochloris (part 6 of 6)
KEGG pathway hhk01100
Organism: Halorhodospira halochloris (Prokaryotes > Bacteria > other Gammaproteobacteria > Halorhodospira)
Projected from a reference pathway through KEGG orthologs, so not all of it need apply to this organism.

## Further reactions
* Inositol 1-phosphate <=> myo-Inositol. Inositol 1-phosphate + H2O <=> myo-Inositol + Orthophosphate (R01185, EC 3.1.3.25). Catalysed by myo-inositol-1(or 4)-monophosphatase: suhB.
* Menaquinone <=> Menaquinol. Menaquinone + H+ + NADH <=> Menaquinol + NAD+ (R02964, EC 1.6.5.2). Catalysed by NAD(P)H dehydrogenase (quinone): HH1059_08890.
* 2-Polyprenyl-6-methoxy-1,4-benzoquinone <=> 2-Polyprenyl-3-methyl-6-methoxy-1,4-benzoquinone. 2-Polyprenyl-6-methoxy-1,4-benzoquinone + S-Adenosyl-L-methionine <=> 2-Polyprenyl-3-methyl-6-methoxy-1,4-benzoquinone + S-Adenosyl-L-homocysteine (R08774). Catalysed by demethylmenaquinone methyltransferase / 2-methoxy-6-polyprenyl-1,4-benzoquinol methylase: ubiE.
* Links Ubiquinol and Ubiquinone. 2 Ubiquinol + Oxygen + 4 H+ <=> 2 Ubiquinone + 2 H2O + 4 H+ (R11325, EC 7.1.1.7). Catalysed by cytochrome bd ubiquinol oxidase subunit I: HH1059_25640; cytochrome bd ubiquinol oxidase subunit II: qxtB (HH1059_25630).
* meso-2,6-Diaminoheptanedioate <=> UDP-N-acetylmuramoyl-L-alanyl-gamma-D-glutamyl-meso-2,6-diaminopimelate. ATP + UDP-N-acetylmuramoyl-L-alanyl-D-glutamate + meso-2,6-Diaminoheptanedioate <=> ADP + Orthophosphate + UDP-N-acetylmuramoyl-L-alanyl-gamma-D-glutamyl-meso-2,6-diaminopimelate (R02788, EC 6.3.2.13). Catalysed by UDP-N-acetylmuramoyl-L-alanyl-D-glutamate--2,6-diaminopimelate ligase: murE (HH1059_18280).
* UDP-N-acetylmuramoyl-L-alanyl-gamma-D-glutamyl-meso-2,6-diaminopimelate <=> UDP-N-acetylmuramoyl-L-alanyl-D-glutamyl-6-carboxy-L-lysyl-D-alanyl-D-alanine. ATP + UDP-N-acetylmuramoyl-L-alanyl-gamma-D-glutamyl-meso-2,6-diaminopimelate + D-Alanyl-D-alanine <=> ADP + Orthophosphate + UDP-N-acetylmuramoyl-L-alanyl-D-glutamyl-6-carboxy-L-lysyl-D-alanyl-D-alanine (R04617, EC 6.3.2.10). Catalysed by UDP-N-acetylmuramoyl-tripeptide--D-alanyl-D-alanine ligase: murF (HH1059_18270).
* UDP-N-acetylmuramoyl-L-alanyl-D-glutamyl-6-carboxy-L-lysyl-D-alanyl-D-alanine <=> Undecaprenyl-diphospho-N-acetylmuramoyl-L-alanyl-D-glutamyl-meso-2,6-diaminopimeloyl-D-alanyl-D-alanine. UDP-N-acetylmuramoyl-L-alanyl-D-glutamyl-6-carboxy-L-lysyl-D-alanyl-D-alanine + di-trans,poly-cis-Undecaprenyl phosphate <=> UMP + Undecaprenyl-diphospho-N-acetylmuramoyl-L-alanyl-D-glutamyl-meso-2,6-diaminopimeloyl-D-alanyl-D-alanine (R05630, EC 2.7.8.13). Catalysed by phospho-N-acetylmuramoyl-pentapeptide-transferase: mraY (HH1059_18260).
* Undecaprenyl-diphospho-N-acetylmuramoyl-L-alanyl-D-glutamyl-meso-2,6-diaminopimeloyl-D-alanyl-D-alanine <=> Undecaprenyl-diphospho-N-acetylmuramoyl-(N-acetylglucosamine)-L-alanyl-D-glutamyl-meso-2,6-diaminopimeloyl-D-alanyl-D-alanine. Undecaprenyl-diphospho-N-acetylmuramoyl-L-alanyl-D-glutamyl-meso-2,6-diaminopimeloyl-D-alanyl-D-alanine + UDP-N-acetyl-alpha-D-glucosamine <=> Undecaprenyl-diphospho-N-acetylmuramoyl-(N-acetylglucosamine)-L-alanyl-D-glutamyl-meso-2,6-diaminopimeloyl-D-alanyl-D-alanine + UDP (R05032, EC 2.4.1.227). Catalysed by UDP-N-acetylglucosamine--N-acetylmuramyl-(pentapeptide) pyrophosphoryl-undecaprenol N-acetylglucosamine transferase: murG (HH1059_18230).
* UDP-glucose <=> D-Glucose 1-phosphate. UDP-glucose + H2O <=> UMP + D-Glucose 1-phosphate (R00287, EC 3.6.1.9). Catalysed by nucleoside triphosphate diphosphatase: HH1059_08460.
* UDP-glucose <=> alpha,alpha'-Trehalose 6-phosphate. UDP-glucose + alpha-D-Glucose 6-phosphate <=> UDP + alpha,alpha'-Trehalose 6-phosphate (R02737, EC 2.4.1.15). Catalysed by trehalose 6-phosphate synthase: ostA (HH1059_00740).
* alpha,alpha'-Trehalose 6-phosphate <=> alpha,alpha-Trehalose. alpha,alpha'-Trehalose 6-phosphate + H2O <=> alpha,alpha-Trehalose + Orthophosphate (R02778, EC 3.1.3.12). Catalysed by trehalose 6-phosphate phosphatase: HH1059_23320.
* O-Succinyl-L-homoserine <=> L-Homocysteine. O-Succinyl-L-homoserine + Hydrogen sulfide <=> L-Homocysteine + Succinate (R01288, EC 2.5.1.-). Catalysed by O-succinylhomoserine sulfhydrylase: metZ (HH1059_10300).
* 3-Hydroxyanthranilate <=> Cinnavalininate. 2 3-Hydroxyanthranilate + 4 Oxygen <=> Cinnavalininate + 2 Superoxide + 2 Hydrogen peroxide + 2 H+ (R02670, EC 1.11.1.21). Catalysed by catalase-peroxidase: katG.
* Nicotinate D-ribonucleotide <=> Deamino-NAD+. Deamino-NAD+ + H2O <=> AMP + Nicotinate D-ribonucleotide (R03004, EC 3.6.1.9). Catalysed by nucleoside triphosphate diphosphatase: HH1059_08460.
* Nicotinate D-ribonucleotide <=> Nicotinate D-ribonucleoside. Nicotinate D-ribonucleotide + H2O <=> Nicotinate D-ribonucleoside + Orthophosphate (R03346, EC 3.1.3.5). Catalysed by 5'/3'-nucleotidase: surE.
* NAD+ <=> NADP+. ATP + NAD+ <=> ADP + NADP+ (R00104, EC 2.7.1.23). Catalysed by NAD+ kinase: nadK (HH1059_07460).
* NAD+ <=> Nicotinamide. NAD+ + Histone N6-acetyl-L-lysine + H2O <=> Nicotinamide + Histone-L-lysine + O-Acetyl-ADP-ribose + H+ (R10633, EC 2.3.1.286). Catalysed by NAD-dependent protein deacetylase/lipoamidase: cobB_2 (HH1059_06410).
* NAD+ <=> Nicotinamide. NAD+ + Protein N6-acetyl-L-lysine + H2O <=> Nicotinamide + Protein lysine + O-Acetyl-ADP-ribose + H+ (R10634, EC 2.3.1.286). Catalysed by NAD-dependent protein deacetylase/lipoamidase: cobB_2.
* NAD+ <=> NADP+. NADPH + NAD+ + H+ <=> NADP+ + NADH + H+ (R13176, EC 7.1.1.1). Catalysed by proton-translocating NAD(P)+ transhydrogenase subunit alpha: HH1059_01800, HH1059_01810; proton-translocating NAD(P)+ transhydrogenase subunit beta: HH1059_01820.
* dGDP <=> dGTP. dGTP + Pyruvate <=> dGDP + Phosphoenolpyruvate (R01858, EC 2.7.1.40). Catalysed by pyruvate kinase: HH1059_10050, pykA.
* dGDP <=> dGMP. ATP + dGMP <=> ADP + dGDP (R02090, EC 2.7.4.8). Catalysed by guanylate kinase: gmk.
* dCDP <=> dCMP. ATP + dCMP <=> ADP + dCDP (R01665, EC 2.7.4.25). Catalysed by CMP/dCMP kinase: cmk.
* L-Alanine <=> D-Alanine (R00401, EC 5.1.1.1). Catalysed by alanine racemase: alr (HH1059_05230).
* D-Arginine <=> 5-Guanidino-2-oxopentanoate. D-Arginine + 2-Oxo acid <=> 5-Guanidino-2-oxopentanoate + D-Amino acid (R02924, EC 2.6.1.21). Catalysed by D-alanine transaminase: HH1059_24270.
* Indole <=> L-Tryptophan. L-Serine + Indole <=> L-Tryptophan + H2O (R00674, EC 4.2.1.20). Catalysed by tryptophan synthase alpha chain: trpA; tryptophan synthase beta chain: trpB_2; tryptophan synthase beta chain: trpB_1.
* Pyridoxal phosphate <=> Pyridoxamine phosphate. Pyridoxamine phosphate + H2O + Oxygen <=> Pyridoxal phosphate + Ammonia + Hydrogen peroxide (R00277, EC 1.4.3.5). Catalysed by pyridoxamine 5'-phosphate oxidase: pdxH.
* O-Phospho-L-serine <=> L-Cysteine. O-Phospho-L-serine + Hydrogen sulfide <=> L-Cysteine + Orthophosphate (R07274, EC 2.5.1.47). Catalysed by cysteine synthase: HH1059_05750, cysM.
* dTTP <=> dTMP. dTTP + H2O <=> dTMP + Diphosphate (R11323, EC 3.6.1.9, 3.6.1.-). Catalysed by nucleoside triphosphate diphosphatase: HH1059_08460; nucleoside triphosphate pyrophosphatase: yhdE.
* Thymidine <=> dTMP. dTMP + H2O <=> Thymidine + Orthophosphate (R01569, EC 3.1.3.5). Catalysed by 5'/3'-nucleotidase: surE.
* 7,8-Diaminononanoate <=> 8-Amino-7-(carboxyamino)nonanoate. 7,8-Diaminononanoate + CO2 <=> 8-Amino-7-(carboxyamino)nonanoate (R12933, EC 6.3.3.3). Catalysed by dethiobiotin synthetase: bioD.
* Biotin <=> Biotinyl-5'-AMP. ATP + Biotin <=> Diphosphate + Biotinyl-5'-AMP (R01074, EC 6.3.4.15). Catalysed by BirA family transcriptional regulator, biotin operon repressor / biotin---[acetyl-CoA-carboxylase] ligase: birA (HH1059_22420).
* Biotinyl-5'-AMP <=> Holo-[carboxylase]. Biotinyl-5'-AMP + Apo-[carboxylase] <=> AMP + Holo-[carboxylase] (R05145, EC 6.3.4.15). Catalysed by BirA family transcriptional regulator, biotin operon repressor / biotin---[acetyl-CoA-carboxylase] ligase: birA.
* HCO3- <=> CO2. HCO3- + H+ <=> CO2 + H2O (R10092, EC 4.2.1.1). Catalysed by carbonic anhydrase: cynT (HH1059_14910).
* Maltose <=> D-Glucose. Amylose + n D-Glucose <=> n Maltose (R05196, EC 2.4.1.25). Catalysed by 4-alpha-glucanotransferase: HH1059_03110.
* S-Adenosyl-L-homocysteine <=> S-Inosyl-L-homocysteine. S-Adenosyl-L-homocysteine + H2O <=> S-Inosyl-L-homocysteine + Ammonia (R00193, EC 3.5.4.28). Catalysed by 5-methylthioadenosine/S-adenosylhomocysteine deaminase: mtaD.
* 4a-Hydroxytetrahydrobiopterin <=> Dihydrobiopterin. 4a-Hydroxytetrahydrobiopterin <=> Dihydrobiopterin + H2O (R04734, EC 4.2.1.96). Catalysed by 4a-hydroxytetrahydrobiopterin dehydratase: HH1059_15650.
* Tetrahydrobiopterin <=> 7,8-Dihydrobiopterin. Tetrahydrobiopterin + NADP+ <=> 7,8-Dihydrobiopterin + NADPH + H+ (R11765, EC 1.5.1.3). Catalysed by dihydrofolate reductase: folA.
* 3,4-Dihydroanhydrorhodovibrin <=> 3',4'-Dihydrorhodovibrin. 3,4-Dihydroanhydrorhodovibrin + H2O <=> 3',4'-Dihydrorhodovibrin (R07528, EC 4.2.1.131). Catalysed by carotenoid 1,2-hydratase: HH1059_06240.
* Reduced FMN <=> Prenylated FMNH2. Dimethylallyl phosphate + Reduced FMN <=> Prenylated FMNH2 + Orthophosphate (R11225, EC 2.5.1.129). Catalysed by flavin prenyltransferase: ubiX.
* Molybdoenzyme molybdenum cofactor <=> Guanylyl molybdenum cofactor. Molybdoenzyme molybdenum cofactor + GTP <=> Guanylyl molybdenum cofactor + Diphosphate (R11581, EC 2.7.7.77). Catalysed by molybdenum cofactor guanylyltransferase: mobA (HH1059_22840).
* Sarcosine <=> Betaine. 2 S-Adenosyl-L-methionine + Sarcosine <=> 2 S-Adenosyl-L-homocysteine + Betaine (R10061, EC 2.1.1.157). Catalysed by sarcosine/dimethylglycine N-methyltransferase: HH1059_14690.
* 5-Oxoproline <=> L-Glutamate. ATP + 5-Oxoproline + 2 H2O <=> ADP + Orthophosphate + L-Glutamate (R00251, EC 3.5.2.9). Catalysed by 5-oxoprolinase (ATP-hydrolysing): oplaH (HH1059_19910).
* Propanoate <=> Propanoyl-CoA. ATP + Propanoate + CoA <=> AMP + Diphosphate + Propanoyl-CoA (R00925, EC 6.2.1.1, 6.2.1.17). Catalysed by acetyl-CoA synthetase: acsA2, acsA; propionyl-CoA synthetase: HH1059_12900.
* Propanoate <=> Propanoyl phosphate. ATP + Propanoate <=> ADP + Propanoyl phosphate (R01353, EC 2.7.2.1). Catalysed by acetate kinase: ackA.
* D-Tagatose 6-phosphate <=> D-Tagatose 1,6-bisphosphate. D-Tagatose 6-phosphate + ATP <=> D-Tagatose 1,6-bisphosphate + ADP (R03236, EC 2.7.1.11). Catalysed by ATP-dependent phosphofructokinase / diphosphate-dependent phosphofructokinase: pfp.
* myo-Inositol 4-phosphate <=> myo-Inositol. myo-Inositol 4-phosphate + H2O <=> myo-Inositol + Orthophosphate (R01186, EC 3.1.3.25). Catalysed by myo-inositol-1(or 4)-monophosphatase: suhB.
* N-Carbamoylputrescine <=> Putrescine. N-Carbamoylputrescine + H2O <=> Putrescine + CO2 + Ammonia (R01152, EC 3.5.1.53). Catalysed by N-carbamoylputrescine amidase: aguB (HH1059_12680).
* 3'-Phosphoadenylyl sulfate <=> Adenylyl sulfate. 3'-Phosphoadenylyl sulfate + H2O <=> Adenylyl sulfate + Orthophosphate (R00508, EC 3.1.3.7). Catalysed by 3'(2'), 5'-bisphosphate nucleotidase: cysQ (HH1059_17880).
* sn-Glycerol 3-phosphate <=> Glycerone phosphate. sn-Glycerol 3-phosphate + NAD+ <=> Glycerone phosphate + NADH + H+ (R00842, EC 1.1.1.94). Catalysed by glycerol-3-phosphate dehydrogenase (NAD(P)+): gpsA (HH1059_00140).
* sn-Glycerol 3-phosphate <=> Glycerone phosphate. sn-Glycerol 3-phosphate + NADP+ <=> Glycerone phosphate + NADPH + H+ (R00844, EC 1.1.1.94). Catalysed by glycerol-3-phosphate dehydrogenase (NAD(P)+): gpsA.
* sn-Glycerol 3-phosphate <=> Glycerol. ATP + Glycerol <=> ADP + sn-Glycerol 3-phosphate (R00847, EC 2.7.1.30). Catalysed by glycerol kinase: glpK (HH1059_08040).
* sn-Glycerol 3-phosphate <=> Glycerone phosphate. sn-Glycerol 3-phosphate + FAD <=> Glycerone phosphate + FADH2 (R00848, EC 1.1.5.3). Catalysed by glycerol-3-phosphate dehydrogenase: HH1059_21750.
* sn-Glycerol 3-phosphate <=> 1-Acyl-sn-glycerol 3-phosphate. Acyl phosphate + sn-Glycerol 3-phosphate <=> 1-Acyl-sn-glycerol 3-phosphate + Orthophosphate (R12241, EC 2.3.1.275). Catalysed by acyl phosphate:glycerol-3-phosphate acyltransferase: plsY (HH1059_01310).
* CDP-diacylglycerol <=> Phosphatidylglycerophosphate. CDP-diacylglycerol + sn-Glycerol 3-phosphate <=> CMP + Phosphatidylglycerophosphate (R01801, EC 2.7.8.5). Catalysed by CDP-diacylglycerol---glycerol-3-phosphate 3-phosphatidyltransferase: pgsA (HH1059_15870).
* Phosphatidylglycerophosphate <=> Phosphatidylglycerol. Phosphatidylglycerophosphate + H2O <=> Phosphatidylglycerol + Orthophosphate (R02029, EC 3.1.3.27). Catalysed by phosphatidylglycerophosphatase A: pgpA (HH1059_22590).
* Cardiolipin <=> Phosphatidylglycerol. 2 Phosphatidylglycerol <=> Cardiolipin + Glycerol (R07390, EC 2.7.8.-). Catalysed by cardiolipin synthase A/B: cls (HH1059_23820).
* D-Glucose 6-phosphate <=> D-Glucose. ATP + D-Glucose <=> ADP + D-Glucose 6-phosphate (R00299, EC 2.7.1.2). Catalysed by glucokinase: glk.
* D-Glucose 6-phosphate <=> D-Fructose 6-phosphate (R00771, EC 5.3.1.9). Catalysed by glucose-6-phosphate isomerase: pgi.
* D-Ornithine <=> 5-Amino-2-oxopentanoic acid. D-Ornithine + 2-Oxo acid <=> 5-Amino-2-oxopentanoic acid + D-Amino acid (R02459, EC 2.6.1.21). Catalysed by D-alanine transaminase: HH1059_24270.
* Glutathione <=> Cys-Gly. Glutathione + H2O <=> Cys-Gly + L-Glutamate (R00494, EC 3.4.19.13). Catalysed by gamma-glutamyltranspeptidase / glutathione hydrolase: ggt (HH1059_13520).
* Glutathione <=> (5-L-Glutamyl)-L-amino acid. Glutathione + L-Amino acid <=> Cys-Gly + (5-L-Glutamyl)-L-amino acid (R01262, EC 2.3.2.2). Catalysed by gamma-glutamyltranspeptidase / glutathione hydrolase: ggt.
* R-S-Glutathione <=> R-S-Cysteinylglycine. R-S-Glutathione + H2O <=> R-S-Cysteinylglycine + L-Glutamate (R03916, EC 2.3.2.2). Catalysed by gamma-glutamyltranspeptidase / glutathione hydrolase: ggt.
* Glutathione disulfide <=> Glutathione. 2 Glutathione + NADP+ <=> Glutathione disulfide + NADPH + H+ (R00115, EC 1.8.1.7). Catalysed by glutathione reductase (NADPH): gor (HH1059_25560).
* Glutathione disulfide <=> Glutathione. 2 Glutathione + ROOH <=> Glutathione disulfide + H2O + ROH (R12578, EC 1.11.1.27). Catalysed by glutathione-dependent peroxiredoxin: HH1059_14800.
* (R)-Malate <=> Pyruvate. (R)-Malate + NAD+ <=> Pyruvate + CO2 + NADH + H+ (R00215, EC 1.1.1.83). Catalysed by tartrate dehydrogenase/decarboxylase / D-malate dehydrogenase: HH1059_21980.
* Trithionate <=> HSO3-. Trithionate + HO- + NAD+ + 2 H2O <=> 3 HSO3- + NADH + H+ (R00295, EC 1.8.1.22). Catalysed by dissimilatory sulfite reductase alpha subunit: dsrA-2; dissimilatory sulfite reductase beta subunit: dsrB-1; dissimilatory sulfite reductase flavoprotein subunit: HH1059_16620.
* ITP <=> IMP. ITP + H2O <=> IMP + Diphosphate (R00720, EC 3.6.1.66). Catalysed by XTP/dITP diphosphohydrolase: yggV; nucleoside triphosphate diphosphatase: HH1059_08460.
* ITP <=> IDP. ATP + IDP <=> ADP + ITP (R00722, EC 2.7.4.6). Catalysed by nucleoside-diphosphate kinase: ndk.
* P1,P4-Bis(5'-uridyl) tetraphosphate <=> UTP. P1,P4-Bis(5'-uridyl) tetraphosphate + H2O <=> UTP + UMP (R00969, EC 3.6.1.17). Catalysed by bis(5'-nucleosidyl)-tetraphosphatase: HH1059_24780.
* ADP-ribose <=> D-Ribose 5-phosphate. ADP-ribose + H2O <=> AMP + D-Ribose 5-phosphate (R01054, EC 3.6.1.13, 3.6.1.-). Catalysed by ADP-ribose diphosphatase: HH1059_15940; ADP compounds hydrolase: nudE (HH1059_17890).
* P1,P4-Bis(5'-guanosyl) tetraphosphate <=> GTP. P1,P4-Bis(5'-guanosyl) tetraphosphate + H2O <=> GTP + GMP (R01232, EC 3.6.1.17). Catalysed by bis(5'-nucleosidyl)-tetraphosphatase: HH1059_24780.
* O-Acetyl-L-homoserine <=> L-Homocysteine. O-Acetyl-L-homoserine + Hydrogen sulfide <=> L-Homocysteine + Acetate (R01287, EC 2.5.1.49). Catalysed by O-acetylhomoserine (thiol)-lyase: metY.
* Acyl-[acyl-carrier protein] <=> trans-2,3-Dehydroacyl-[acyl-carrier protein]. Acyl-[acyl-carrier protein] + NADP+ <=> trans-2,3-Dehydroacyl-[acyl-carrier protein] + NADPH + H+ (R01404, EC 1.3.1.10). Catalysed by enoyl-[acyl-carrier protein] reductase I: HH1059_05380.
* Deoxycytidine <=> dCMP. dCMP + H2O <=> Deoxycytidine + Orthophosphate (R01664, EC 3.1.3.5). Catalysed by 5'/3'-nucleotidase: surE.
* Pyridoxal <=> Pyridoxamine. Pyridoxamine + H2O + Oxygen <=> Pyridoxal + Ammonia + Hydrogen peroxide (R01710, EC 1.4.3.5). Catalysed by pyridoxamine 5'-phosphate oxidase: pdxH.
* Pyridoxal <=> Pyridoxine. Pyridoxine + Oxygen <=> Pyridoxal + Hydrogen peroxide (R01711, EC 1.4.3.5). Catalysed by pyridoxamine 5'-phosphate oxidase: pdxH.
* (R)-S-Lactoylglutathione <=> (R)-Lactate. (R)-S-Lactoylglutathione + H2O <=> Glutathione + (R)-Lactate (R01736, EC 3.1.2.6). Catalysed by hydroxyacylglutathione hydrolase: gloB (HH1059_06530).
* O-Acetyl-L-homoserine <=> L-Homoserine. Acetyl-CoA + L-Homoserine <=> CoA + O-Acetyl-L-homoserine (R01776, EC 2.3.1.31). Catalysed by homoserine O-acetyltransferase/O-succinyltransferase: metX.
* O-Acetyl-L-homoserine <=> L-Homocysteine. O-Acetyl-L-homoserine + Thiosulfate + Thioredoxin + H+ <=> L-Homocysteine + Sulfite + Thioredoxin disulfide + Acetate (R02026). Catalysed by O-acetylhomoserine (thiol)-lyase: metY.
* Nicotinamide-beta-riboside <=> Nicotinamide D-ribonucleotide. Nicotinamide D-ribonucleotide + H2O <=> Nicotinamide-beta-riboside + Orthophosphate (R02323, EC 3.1.3.5). Catalysed by 5'/3'-nucleotidase: surE.
* Nicotinamide D-ribonucleotide <=> NAD+. NAD+ + H2O <=> AMP + Nicotinamide D-ribonucleotide (R00103, EC 3.6.1.9). Catalysed by nucleoside triphosphate diphosphatase: HH1059_08460.
* Nicotinamide D-ribonucleotide <=> NAD+. ATP + Nicotinamide D-ribonucleotide <=> Diphosphate + NAD+ (R00137, EC 2.7.7.18). Catalysed by nicotinate-nucleotide adenylyltransferase: nadD.
* Nicotinamide D-ribonucleotide <=> Nicotinate D-ribonucleotide. Nicotinamide D-ribonucleotide + H2O <=> Nicotinate D-ribonucleotide + Ammonia (R02322, EC 3.5.1.42). Catalysed by nicotinamide-nucleotide amidase: pncC (HH1059_14480).
* Deoxyuridine <=> dUMP. dUMP + H2O <=> Deoxyuridine + Orthophosphate (R02102, EC 3.1.3.5). Catalysed by 5'/3'-nucleotidase: surE.
* (R)-S-Lactoylglutathione <=> Methylglyoxal. (R)-S-Lactoylglutathione <=> Glutathione + Methylglyoxal (R02530, EC 4.4.1.5). Catalysed by lactoylglutathione lyase: HH1059_15170.
* beta-D-Fructose 6-phosphate <=> alpha-D-Glucose 6-phosphate. alpha-D-Glucose 6-phosphate <=> beta-D-Fructose 6-phosphate (R02740, EC 5.3.1.9). Catalysed by glucose-6-phosphate isomerase: pgi.
* 3-Oxoacyl-[acyl-carrier protein] <=> (3R)-3-Hydroxyacyl-[acyl-carrier protein]. (3R)-3-Hydroxyacyl-[acyl-carrier protein] + NADP+ <=> 3-Oxoacyl-[acyl-carrier protein] + NADPH + H+ (R02767, EC 1.1.1.100). Catalysed by 3-oxoacyl-[acyl-carrier protein] reductase: HH1059_12510, fabG_1.
* (3R)-3-Hydroxyacyl-[acyl-carrier protein] <=> trans-2,3-Dehydroacyl-[acyl-carrier protein]. (3R)-3-Hydroxyacyl-[acyl-carrier protein] <=> trans-2,3-Dehydroacyl-[acyl-carrier protein] + H2O (R10208, EC 4.2.1.59). Catalysed by 3-hydroxyacyl-[acyl-carrier protein] dehydratase / trans-2-decenoyl-[acyl-carrier protein] isomerase: fabA; 3-hydroxyacyl-[acyl-carrier-protein] dehydratase: fabZ.
* UDP-N-acetylmuramoyl-L-alanine <=> UDP-N-acetylmuramoyl-L-alanyl-D-glutamate. ATP + UDP-N-acetylmuramoyl-L-alanine + D-Glutamate <=> ADP + Orthophosphate + UDP-N-acetylmuramoyl-L-alanyl-D-glutamate (R02783, EC 6.3.2.9). Catalysed by UDP-N-acetylmuramoylalanine--D-glutamate ligase: murD (HH1059_18250).
* UDP-N-acetylmuramoyl-L-alanyl-gamma-D-glutamyl-L-lysine <=> UDPMurNAc(oyl-L-Ala-D-gamma-Glu-L-Lys-D-Ala-D-Ala). ATP + UDP-N-acetylmuramoyl-L-alanyl-gamma-D-glutamyl-L-lysine + D-Alanyl-D-alanine <=> ADP + Orthophosphate + UDPMurNAc(oyl-L-Ala-D-gamma-Glu-L-Lys-D-Ala-D-Ala) (R04573, EC 6.3.2.10). Catalysed by UDP-N-acetylmuramoyl-tripeptide--D-alanyl-D-alanine ligase: murF.
* UDPMurNAc(oyl-L-Ala-D-gamma-Glu-L-Lys-D-Ala-D-Ala) <=> MurAc(oyl-L-Ala-D-gamma-Glu-L-Lys-D-Ala-D-Ala)-diphospho-undecaprenol. UDPMurNAc(oyl-L-Ala-D-gamma-Glu-L-Lys-D-Ala-D-Ala) + di-trans,poly-cis-Undecaprenyl phosphate <=> UMP + MurAc(oyl-L-Ala-D-gamma-Glu-L-Lys-D-Ala-D-Ala)-diphospho-undecaprenol (R05629, EC 2.7.8.13). Catalysed by phospho-N-acetylmuramoyl-pentapeptide-transferase: mraY.
* MurAc(oyl-L-Ala-D-gamma-Glu-L-Lys-D-Ala-D-Ala)-diphospho-undecaprenol <=> Undecaprenyl-diphospho-N-acetylmuramoyl-(N-acetylglucosamine)-L-alanyl-gamma-D-glutamyl-L-lysyl-D-alanyl-D-alanine. MurAc(oyl-L-Ala-D-gamma-Glu-L-Lys-D-Ala-D-Ala)-diphospho-undecaprenol + UDP-N-acetyl-alpha-D-glucosamine <=> Undecaprenyl-diphospho-N-acetylmuramoyl-(N-acetylglucosamine)-L-alanyl-gamma-D-glutamyl-L-lysyl-D-alanyl-D-alanine + UDP (R05662, EC 2.4.1.227). Catalysed by UDP-N-acetylglucosamine--N-acetylmuramyl-(pentapeptide) pyrophosphoryl-undecaprenol N-acetylglucosamine transferase: murG.
* P1,P4-Bis(5'-xanthosyl) tetraphosphate <=> XTP. P1,P4-Bis(5'-xanthosyl) tetraphosphate + H2O <=> XTP + Xanthosine 5'-phosphate (R02805, EC 3.6.1.17). Catalysed by bis(5'-nucleosidyl)-tetraphosphatase: HH1059_24780.
* XTP <=> Xanthosine 5'-phosphate. XTP + H2O <=> Xanthosine 5'-phosphate + Diphosphate (R02720, EC 3.6.1.66). Catalysed by XTP/dITP diphosphohydrolase: yggV.
* Pantetheine <=> Pantetheine 4'-phosphate. ATP + Pantetheine <=> ADP + Pantetheine 4'-phosphate (R02971, EC 2.7.1.33). Catalysed by type III pantothenate kinase: HH1059_22410.
* Reduced coenzyme F420 <=> Coenzyme F420. Coenzyme F420 + Hydrogen <=> Reduced coenzyme F420 (R03025, EC 1.12.98.1). Catalysed by coenzyme F420 hydrogenase subunit beta: HH1059_07720.
* UDP-N-acetylmuramoyl-L-alanine <=> UDP-N-acetylmuramate. ATP + UDP-N-acetylmuramate + L-Alanine <=> ADP + Orthophosphate + UDP-N-acetylmuramoyl-L-alanine (R03193, EC 6.3.2.8). Catalysed by UDP-N-acetylmuramate--alanine ligase: murC (HH1059_18220).
* 3'-AMP <=> Adenosine. 3'-AMP + H2O <=> Adenosine + Orthophosphate (R01562, EC 3.1.3.6). Catalysed by 5'/3'-nucleotidase: surE.
* 3'-UMP <=> Uridine. 3'-UMP + H2O <=> Uridine + Orthophosphate (R01877, EC 3.1.3.6). Catalysed by 5'/3'-nucleotidase: surE.
* Carbamate <=> Carbamoyl phosphate. ATP + Carbamate <=> ADP + Carbamoyl phosphate (R01395, EC 6.3.5.5). Catalysed by carbamoyl-phosphate synthase large subunit: carB; carbamoyl-phosphate synthase small subunit: carA.
* L-Selenocysteine <=> L-Alanine + Hydrogen selenide. L-Selenocysteine + Reduced acceptor <=> Hydrogen selenide + L-Alanine + Acceptor (R03599, EC 4.4.1.16). Catalysed by cysteine desulfurase / selenocysteine lyase: HH1059_05840.
* Phylloquinone <=> Phylloquinol. Phylloquinone + NADH + H+ <=> Phylloquinol + NAD+ (R03816, EC 1.6.5.2). Catalysed by NAD(P)H dehydrogenase (quinone): HH1059_08890.
* Glutaminyl-tRNA <=> L-Glutamyl-tRNA(Gln). Glutaminyl-tRNA + L-Glutamate + Orthophosphate + ADP <=> L-Glutamyl-tRNA(Gln) + L-Glutamine + ATP + H2O (R03905, EC 6.3.5.7). Catalysed by aspartyl-tRNA(Asn)/glutamyl-tRNA(Gln) amidotransferase subunit A: amiE (HH1059_16780), gatA (HH1059_24180); aspartyl-tRNA(Asn)/glutamyl-tRNA(Gln) amidotransferase subunit B: gatB (HH1059_24170); aspartyl-tRNA(Asn)/glutamyl-tRNA(Gln) amidotransferase subunit C: gatC (HH1059_24190).
* L-Glutamyl-tRNA(Gln) <=> L-Glutamate. ATP + L-Glutamate + tRNA(Gln) <=> AMP + Diphosphate + L-Glutamyl-tRNA(Gln) (R03651, EC 6.1.1.24). Catalysed by nondiscriminating glutamyl-tRNA synthetase: gltX2.
* 3'-CMP <=> Cytidine. 3'-CMP + H2O <=> Cytidine + Orthophosphate (R02370, EC 3.1.3.6). Catalysed by 5'/3'-nucleotidase: surE.
* Selenohomocysteine <=> L-Selenomethionine. Selenohomocysteine + 5-Methyltetrahydropteroyltri-L-glutamate <=> L-Selenomethionine + Tetrahydropteroyltri-L-glutamate (R09365, EC 2.1.1.13). Catalysed by 5-methyltetrahydrofolate--homocysteine methyltransferase: metH.
* L-Selenomethionine <=> Selenomethionyl-tRNA(Met). ATP + L-Selenomethionine + tRNA(Met) <=> AMP + Diphosphate + Selenomethionyl-tRNA(Met) (R04773, EC 6.1.1.10). Catalysed by methionyl-tRNA synthetase: metG (HH1059_04690).
* Guanosine 3'-phosphate <=> Guanosine. Guanosine 3'-phosphate + H2O <=> Guanosine + Orthophosphate (R02148, EC 3.1.3.6). Catalysed by 5'/3'-nucleotidase: surE.
* Chloroacetic acid <=> Glycolate. Chloroacetic acid + H2O <=> Glycolate + Hydrochloric acid (R05287, EC 3.8.1.2). Catalysed by 2-haloacid dehalogenase: HH1059_15220.
* Cobalt-precorrin 3 <=> Cobalt-precorrin 4. Cobalt-precorrin 3 + S-Adenosyl-L-methionine <=> Cobalt-precorrin 4 + S-Adenosyl-L-homocysteine (R05809, EC 2.1.1.131). Catalysed by cobalt-precorrin 5A hydrolase / cobalt-factor III methyltransferase / precorrin-3B C17-methyltransferase: HH1059_09300.
* (R,R)-Tartaric acid <=> 2-Hydroxy-3-oxosuccinate. (R,R)-Tartaric acid + NAD+ <=> 2-Hydroxy-3-oxosuccinate + NADH + H+ (R06180, EC 1.1.1.93). Catalysed by tartrate dehydrogenase/decarboxylase / D-malate dehydrogenase: HH1059_21980.
* Chlorophyll b <=> Chlorophyllide b. Chlorophyllide b + Phytyl diphosphate <=> Chlorophyll b + Diphosphate (R09067, EC 2.5.1.62). Catalysed by chlorophyll/bacteriochlorophyll a synthase: HH1059_06400.
* (S)-2-Aminobutanoate <=> 2-Oxobutanoate. (S)-2-Aminobutanoate + 2-Oxoglutarate <=> 2-Oxobutanoate + L-Glutamate (R10991, EC 2.6.1.42). Catalysed by branched-chain amino acid aminotransferase: ilvE.
* (S)-2-Aminobutanoate <=> gamma-L-Glutamyl-L-2-aminobutyrate. ATP + L-Glutamate + (S)-2-Aminobutanoate <=> ADP + Orthophosphate + gamma-L-Glutamyl-L-2-aminobutyrate (R10993, EC 6.3.2.2). Catalysed by glutamate---cysteine ligase: HH1059_11570.
* gamma-L-Glutamyl-L-2-aminobutyrate <=> Ophthalmate. ATP + gamma-L-Glutamyl-L-2-aminobutyrate + Glycine <=> ADP + Orthophosphate + Ophthalmate (R10994, EC 6.3.2.3). Catalysed by glutathione synthase: gshB.
* H. pylori KDO2-lipid IVA <=> Stearoyl-KDO2-lipid IVA. Octadecanoyl-[acyl-carrier protein] + H. pylori KDO2-lipid IVA <=> Stearoyl-KDO2-lipid IVA + Acyl-carrier protein (R12193, EC 2.3.1.-). Catalysed by Kdo2-lipid IVA lauroyltransferase/acyltransferase: HH1059_00950, lpxL_1, lpxL_2.
* Acyl-[acyl-carrier protein] <=> Acyl phosphate. Acyl-[acyl-carrier protein] + Orthophosphate <=> Acyl phosphate + Acyl-carrier protein (R12240, EC 2.3.1.274). Catalysed by phosphate acyltransferase: plsX (HH1059_13020).
* Acyl-[acyl-carrier protein] + Malonyl-[acyl-carrier protein] <=> 3-Oxoacyl-[acyl-carrier protein] + CO2 + Acyl-carrier protein (R02768, EC 2.3.1.179, 2.3.1.41). Catalysed by 3-oxoacyl-[acyl-carrier-protein] synthase I: fabB; 3-oxoacyl-[acyl-carrier-protein] synthase II: fabF1.
* Magnesium protoporphyrin monomethyl ester + S-Adenosyl-L-methionine + H2O <=> 13(1)-Hydroxy-magnesium-protoporphyrin IX 13-monomethyl ester + 5'-Deoxyadenosine + L-Methionine (R06268, EC 1.21.98.3). Catalysed by anaerobic magnesium-protoporphyrin IX monomethyl ester cyclase: HH1059_06180.
* 13(1)-Hydroxy-magnesium-protoporphyrin IX 13-monomethyl ester + S-Adenosyl-L-methionine <=> 13(1)-Oxo-magnesium-protoporphyrin IX 13-monomethyl ester + 5'-Deoxyadenosine + L-Methionine (R06269, EC 1.21.98.3). Catalysed by anaerobic magnesium-protoporphyrin IX monomethyl ester cyclase: HH1059_06180.
* 13(1)-Oxo-magnesium-protoporphyrin IX 13-monomethyl ester + S-Adenosyl-L-methionine <=> Divinylprotochlorophyllide + 5'-Deoxyadenosine + L-Methionine (R06270, EC 1.21.98.3). Catalysed by anaerobic magnesium-protoporphyrin IX monomethyl ester cyclase: HH1059_06180.

## Other genes on the map
* petA (HH1059_18410): ubiquinol-cytochrome C reductase iron-sulfur subunit [K00411; EC 7.1.1.8]
* HH1059_18400: ubiquinol--cytochrome c reductase [K00412]
* petC (HH1059_18390): ubiquinol cytochrome C oxidoreductase [K00413]
* atpB (HH1059_25780): ATP synthase F0 sector subunit a [K02108]
* atpF (HH1059_25760): ATP synthase F0 sector subunit b [K02109]
* HH1059_25770: ATP synthase F0 sector subunit c [K02110]
* atpA2 (HH1059_25740): ATP synthase alpha chain [K02111; EC 7.1.2.2, 7.2.2.1]
* atpD (HH1059_25720): ATP synthase beta chain [K02112; EC 7.1.2.2, 7.2.2.1]
* atpH (HH1059_25750): ATP synthase delta chain [K02113]
* atpC (HH1059_25710): ATP synthase epsilon chain [K02114]
* atpG (HH1059_25730): ATP synthase gamma chain [K02115]
* pbpB (HH1059_18290): cell division protein FtsI [K03587; EC 3.4.16.4]
* HH1059_02030: multimodular transpeptidase-transglycosylase [K05366; EC 2.4.99.28, 3.4.16.4]
* pbpA (HH1059_24220): Penicillin-binding protein 2 [K05515; EC 3.4.16.4]
* HH1059_24260: D-alanyl-D-alanine carboxypeptidase [K07258; EC 3.4.16.4]
* HH1059_24480: putative lipid carrier protein [K24843]

## Modules complete in this genome
* Valine/isoleucine biosynthesis, pyruvate => valine / 2-oxobutanoate => isoleucine (M00019)
* Serine biosynthesis, glycerate-3P => serine (M00020)
* Cysteine biosynthesis, serine => cysteine (M00021)
* Shikimate pathway, phosphoenolpyruvate + erythrose-4P => chorismate (M00022)
* Tryptophan biosynthesis, chorismate => tryptophan (M00023)
* Riboflavin biosynthesis, plants and bacteria, GTP => riboflavin/FMN/FAD (M00125)
* Histidine biosynthesis, PRPP => histidine (M00026)
* Ornithine biosynthesis, glutamate => ornithine (M00028)
* De novo purine biosynthesis, PRPP + glutamine => IMP (M00048)
* Adenine ribonucleotide biosynthesis, IMP => ADP,ATP (M00049)
* Guanine ribonucleotide biosynthesis, IMP => GDP,GTP (M00050)
* Pyrimidine ribonucleotide biosynthesis, UMP => UDP/UTP,CDP/CTP (M00052)
* Ectoine biosynthesis, aspartate => ectoine (M00033)
* beta-Oxidation, acyl-CoA synthesis (M00086)
* CMP-KDO biosynthesis, ribulose-5P => CMP-KDO (M00063)
* NADH:quinone oxidoreductase, prokaryotes (M00144)
* Succinate dehydrogenase, prokaryotes (M00149)
* Citrate cycle, first carbon oxidation, oxaloacetate => 2-oxoglutarate (M00010)
* Citrate cycle, second carbon oxidation, 2-oxoglutarate => oxaloacetate (M00011)
* Glyoxylate cycle (M00012)
* Glycolysis, core module involving three-carbon compounds (M00002)
* Gluconeogenesis, oxaloacetate => fructose-6P (M00003)
* PRPP biosynthesis, ribose-5P => PRPP (M00005)
* Glycolysis (Embden-Meyerhof pathway), glucose => pyruvate (M00001)
* NAD biosynthesis, aspartate => quinolinate => NAD (M00115)
* Glutathione biosynthesis, glutamate => glutathione (M00118)
* Pentose phosphate pathway, non-oxidative phase, fructose-6P => ribose-5P (M00007)
* Citrate cycle (TCA cycle, Krebs cycle) (M00009)
* Proline biosynthesis, glutamate => proline (M00015)
* Lysine biosynthesis, succinyl-DAP pathway, aspartate => lysine (M00016)
* Threonine biosynthesis, aspartate => homoserine => threonine (M00018)
* Coenzyme A biosynthesis, pantothenate => CoA (M00120)
* Heme biosynthesis, plants and bacteria, glutamate => heme (M00121)
* Biotin biosynthesis, pimeloyl-ACP/CoA => biotin (M00123)
* Lycopene biosynthesis, geranylgeranyl-PP => lycopene (M00097)
* Assimilatory sulfate reduction, sulfate => H2S (M00176)
* Cytochrome bc1 complex respiratory unit (M00151)
* UDP-Glc biosynthesis, Glc => UDP-Glc (M00549)
* Glycine cleavage system (M00621)
* Isoleucine biosynthesis, threonine => 2-oxobutanoate => isoleucine (M00570)
* Pimeloyl-ACP biosynthesis, BioC-BioH pathway, malonyl-ACP => pimeloyl-ACP (M00572)
* F-type ATPase, prokaryotes and chloroplasts (M00157)
* Phosphate acetyltransferase-acetate kinase pathway, acetyl-CoA => acetate (M00579)
* Leucine biosynthesis, 2-oxoisovalerate => 2-oxoisocaproate (M00432)
* Fatty acid biosynthesis, initiation (M00082)
* Fatty acid biosynthesis, elongation (M00083)
* CAM (Crassulacean acid metabolism), dark (M00168)
* Pyruvate oxidation, pyruvate => acetyl-CoA (M00307)
* Phosphatidylcholine (PC) biosynthesis, PE => PC (M00091)
* Phosphatidylethanolamine (PE) biosynthesis, PA => PS => PE (M00093)
* Reductive pentose phosphate cycle (Calvin cycle) (M00165)
* Nitrogen fixation, nitrogen => ammonia (M00175)
* Arginine biosynthesis, ornithine => arginine (M00844)
* Siroheme biosynthesis, glutamyl-tRNA => siroheme (M00846)
* Glycogen biosynthesis, glucose-1P => glycogen/starch (M00854)
* Lipoic acid biosynthesis, plants and bacteria, octanoyl-ACP => dihydrolipoyl-E2/H (M00881)
* Molybdenum cofactor biosynthesis, GTP => molybdenum cofactor (M00880)
* UDP-GlcNAc biosynthesis, prokaryotes, Fru-6P => UDP-GlcNAc (M00909)
* Ubiquinone biosynthesis, O2-independent, prokaryotes, chorismate (+ polyprenyl-PP) => ubiquinol (M00989)
* UDP-MurNAc biosynthesis, Fru-6P => UDP-MurNAc (M00995)
* PreQ1 biosynthesis, GTP => 7-Aminomethyl-7-deazaguanine (M00988)
* UDP-GlcA/GalA biosynthesis, UDP-Glc => UDP-GlcA => UDP-GalA (M00999)
* UDP-MurNAc biosynthesis, anhMurNAc => UDP-MurNAc (M00996)
* Sulfide oxidation, sulfide => sulfur (M00985)
* Methylcitrate cycle (M00982)
